Reactions with no subsystem in an organism or community that the file does not name
Subsystem of allComparisonData (diCenzo-GC/Tn-Core), a genome-scale metabolic model of an organism or community that the file does not name. It holds 91 reactions and 151 genes.

reaction | equation | compartment | EC | gene rule | PMID
NCAIR synthetase and NCAIR mutase | ATP + AIR + H2CO3 → H+ + ADP + Phosphate + 5'-Phosphoribosyl-4-carboxy-5-aminoimidazole | cytosol | - | smc04001 and smc04002 | -
Lysophospholipase L1 (2-acylglycerophosphoethanolamine, n-C18:1) (periplasm) | H2O + L-2-Lysophosphatidylethanolamine ⇌ H+ + octadecenoate + Glycerophosphoethanolamine | cytosol | 3.1.1.5 | smc02818 | -
Lysophospholipase L1 (2-acylglycerophosphotidate, n-C18:1) (periplasm) | H2O + 1-octadec-11-enoyl-sn-glycerol 3-phosphate ⇌ H+ + octadecenoate + Glycerol-3-phosphate | cytosol | 3.1.1.5 | smc02818 | -
myristoyl-glycerol-3-phosphate O-acyltransferase | Glycerol-3-phosphate + Myristoyl-CoA → CoA + 1-tetradecanoyl-sn-glycerol 3-phosphate | cytosol | 2.3.1.15 | smc01362 and smc01784 | -
myristoyl-1-acylglycerol-3-phosphate O-acyltransferase | 1-tetradecanoyl-sn-glycerol 3-phosphate + Myristoyl-CoA → CoA + 1,2-ditetradecanoyl-sn-glycerol 3-phosphate | cytosol | 2.3.1.51 | smc01116 | -
1-tetradecanoyl-sn-glycerol 3-phosphate O-acyltransferase (n-C14:0) | 1-tetradecanoyl-sn-glycerol 3-phosphate + Myristoyl-ACP ⇌ ACP + 1,2-ditetradecanoyl-sn-glycerol 3-phosphate | cytosol | 2.3.1.51 | smc01116 | -
1-octadecanoyl-sn-glycerol 3-phosphate O-acyltransferase (n-C18:0) | Octadecanoyl-ACP + 1-octadecanoyl-sn-glycerol 3-phosphate ⇌ ACP + 1,2-dioctadecanoyl-sn-glycerol 3-phosphate | cytosol | 2.3.1.51 | smc01116 | -
C180SN | 7 CO2 + 8 H2O + 16 NADP + 7 ACP + Octadecanoyl-ACP → 23 H+ + 16 NADPH + 7 Malonyl-acyl-carrierprotein- + Acetoacetyl-ACP | cytosol | - | unknown gene | -
3-Oxooctodecanoyl-ACP:malonyl-[acyl-carrier-protein] C-acyltransferase (decarboxylating) | H+ + hexadecanoyl-acp + Malonyl-acyl-carrierprotein- → CO2 + ACP + 3-Oxooctodecanoyl-ACP | cytosol | 2.3.1.0 | (smc01785 and (smc00574 or smc04273 or smc04275)) or smc00327 | -
acyl-[acyl-carrier-protein] synthetase  (n-C14:1) | H+ + ATP + ACP + tetradecenoate → PPi + AMP + Tetradecenoyl-ACP | cytosol | 6.2.1.20 | unknown gene | -
glycerol-3-phosphate acyltransferase (C14:1) | Glycerol-3-phosphate + Tetradecenoyl-ACP → ACP + 1-tetradec-7-enoyl-sn-glycerol 3-phosphate | cytosol | 2.3.1.15 | smc01362 and smc01784 | -
Lyso-ornithine lipid biosynthesis | Ornithine + 3-Hydroxyoctodecanoyl-ACP ⇌ ACP + Lyso-ornithine lipid | cytosol | - | smc01127 | -
Ornithine lipid biosynthesis | trans-Octodec-2-enoyl-ACP + Lyso-ornithine lipid ⇌ ACP + Ornithine lipid | cytosol | - | smc01116 | -
acyl-[acyl-carrier-protein] synthetase  (n-C18:1) | H+ + ATP + octadecenoate + ACP ⇌ PPi + AMP + Octadecenoyl-ACP | cytosol | 6.2.1.20 | unknown gene | -
1-octadec-7-enoyl-sn-glycerol 3-phosphate O-acyltransferase (n-C18:1) | 1-octadec-11-enoyl-sn-glycerol 3-phosphate + Octadecenoyl-ACP → ACP + 1,2-dioctadec-11-enoyl-sn-glycerol 3-phosphate | cytosol | 2.3.1.51 | smc01116 | -
CDP-diacylglycerol synthetase (n-C18:1) | CTP + 1,2-dioctadec-11-enoyl-sn-glycerol 3-phosphate ⇌ PPi + CDP-1,2-dioctadec-11-enoylglycerol | cytosol | 2.7.7.41 | smc02096 | -
Phosphatidylglycerol synthase (n-C18:1) | Glycerol-3-phosphate + CDP-1,2-dioctadec-11-enoylglycerol ⇌ CMP + Phosphatidylglycerophosphate dioctadec-11-enoyl | cytosol | 2.7.8.5 | smc00601 | -
phosphatidylglycerol phosphate phosphatase (n-C18:1) | H2O + Phosphatidylglycerophosphate dioctadec-11-enoyl → H+ + Phosphate + Phosphatidylglycerol dioctadec-11-enoyl | cytosol | 3.1.3.27 | smc04406 | -
cardiolipin synthase (periplasmic, n-C18:1) | 2 Phosphatidylglycerol dioctadec-11-enoyl ⇌ Glycerol + cardiolipin tetraoctadec-11-enoyl | cytosol | - | smc02076 | -
Bulk soil biomass reaction | 0.0001 CoA + 0.0001 NADH + 0.0001 NAD + 0.0001 NADP + 0.0001 NADPH + 0.0001 Pyridoxal phosphate + 0.0001 Mg + 0.0001 fe3 + 0.0001 Fe2+ + 0.0001 K+ + 0.0001 Zn2+ + 0.0215424 Peptidoglycan polymer (n subunits) + 0.0001 Ubiquinone-8 + 0.0001 GSH + 5.2742e-05 Spermidine + 0.0001 Mn2+ + 0.0001 Tetrahydrofolate + 0.0001 FAD + 0.0001 FADH2 + 0.0001 TPP + 0.0156535 Phosphatidylglycerol dioctadec-11-enoyl + 0.0001 5-10-Methylenetetrahydrofolate + 0.000263561 Putrescine + 0.0001 PAN + 0.0299394 Glycogen + 0.0001 Calomide + 0.0001 Co2+ + 0.0001 Folate + 0.00401373 1,2-Diacyl-sn-glycerol dioctadec-11-enoyl + 0.0001 Riboflavin + 0.052821 phosphatidylethanolamine dioctadec-11-enoyl + 0.0001 Na+ + 0.0001 BIOT + 0.0001 Holo-[carboxylase] + 0.0001 Oxidized glutathione + 0.0001 Ca2+ + 0.00872007 core oligosaccharide lipid A + 0.00330739 cardiolipin tetraoctadec-11-enoyl + 0.118167 Lecithin + 0.00409928 Ornithine lipid + 0.0580792 Poly-beta-hydroxybutyrate + 0.0302411 n subunits low molecular weight succinoglycan + 0.00756029 n subunits high molecular weight succinoglycan + 0.00109966 DNA + 0.00278716 RNA + 0.000551676 Protein → 0.0215424 Peptidoglycan polymer (n-1 subunits) + 0.0299394 glycogen(n-1) + Biomass + 0.0580792 ((R)-3-Hydroxybutanoyl)(n-2) + 0.0302411 n-1 subunits low molecular weight succinoglycan + 0.00756029 n-1 subunits high molecular weight succinoglycan | cytosol | - | - | -
poly-beta-hydroxybutyrate synthesis | 2 (R)-3-Hydroxybutanoyl-CoA + ((R)-3-Hydroxybutanoyl)(n-2) ⇌ 2 CoA + Poly-beta-hydroxybutyrate | cytosol | 2.3.1.- | smc00296 | -
cpd00155 phosphorylase | H+ + Phosphate + Glycogen ⇌ Glucose-1-phosphate + glycogen(n-1) | cytosol | - | smc04460 | -
Peptidoglycan subunit synthesis | Peptidoglycan polymer (n-1 subunits) + Undecaprenyl-diphospho-N-acetylmuramoyl--N-acetylglucosamine-L-ala-D-glu-meso-2-6-diaminopimeloyl-D-ala-D-ala ⇌ Bactoprenyl diphosphate + Peptidoglycan polymer (n subunits) | cytosol | - | smc01334 | -
HMW Succinoglycan biosynthesis | EPSI intermediate - 1 galactose 7 glucose 1 acetyl 1 succinyl 1 pyruvate + n-1 subunits high molecular weight succinoglycan → Bactoprenyl diphosphate + n subunits high molecular weight succinoglycan | cytosol | - | smb20961 and smb20944 | -
LMW Succinoglycan biosynthesis | EPSI intermediate - 1 galactose 7 glucose 1 acetyl 1 succinyl 1 pyruvate + n-1 subunits low molecular weight succinoglycan → Bactoprenyl diphosphate + n subunits low molecular weight succinoglycan | cytosol | - | smb20961 and smb20950 | -
Phosphatidylserine syntase (n-C18:1) | L-Serine + CDP-1,2-dioctadec-11-enoylglycerol → H+ + CMP + phosphatidylserine dioctadec-11-enoyl | cytosol | 2.7.8.8 | smc00552 | -
Phosphatidylserine decarboxylase (n-C18:1) | 2 H+ + phosphatidylserine dioctadec-11-enoyl ⇌ CO2 + phosphatidylethanolamine dioctadec-11-enoyl | cytosol | 4.1.1.65 | smc00551 | -
phosphatidylethanolamine methylation | S-Adenosyl-L-methionine + phosphatidylethanolamine dioctadec-11-enoyl ⇌ S-Adenosyl-homocysteine + Monomethylphosphatidylethanolamine | cytosol | - | smc00414 | -
monomethylphosphatidylethanolamine methylation | S-Adenosyl-L-methionine + Monomethylphosphatidylethanolamine ⇌ S-Adenosyl-homocysteine + Dimethylphosphatidylethanolamine | cytosol | - | smc00414 | -
dimethylphosphatidylethanolamine methylation | S-Adenosyl-L-methionine + Dimethylphosphatidylethanolamine ⇌ S-Adenosyl-homocysteine + Lecithin | cytosol | - | smc00414 | -
diacylglycerol kinase (n-C18:1) | ATP + 1,2-Diacyl-sn-glycerol dioctadec-11-enoyl ⇌ ADP + 1,2-dioctadec-11-enoyl-sn-glycerol 3-phosphate | cytosol | 2.7.1.107 | smc04213 | -
glycerol-3-phosphate acyltransferase (C18:1) | Glycerol-3-phosphate + Octadecenoyl-ACP → ACP + 1-octadec-11-enoyl-sn-glycerol 3-phosphate | cytosol | 2.3.1.15 | smc01362 and smc01784 | -
Lysophospholipase L1 (2-acylglycerophosphotidate, n-C14:1) (periplasm) | H2O + 1-tetradec-7-enoyl-sn-glycerol 3-phosphate → H+ + Glycerol-3-phosphate + tetradecenoate | cytosol | 3.1.1.5 | smc02818 | -
glycerol-3-phosphate acyltransferase (C18:0) | Glycerol-3-phosphate + Octadecanoyl-ACP → ACP + 1-octadecanoyl-sn-glycerol 3-phosphate | cytosol | 2.3.1.15 | smc01362 and smc01784 | -
Lysophospholipase L1 (2-acylglycerophosphotidate, n-C18:0) (periplasm) | H2O + 1-octadecanoyl-sn-glycerol 3-phosphate ⇌ H+ + Glycerol-3-phosphate + ocdca | cytosol | 3.1.1.5 | smc02818 | -
Lysophospholipase L1 (2-acylglycerophosphotidate, n-C16:0) (periplasm) | H2O + 1-hexadecanoyl-sn-glycerol 3-phosphate ⇌ H+ + Glycerol-3-phosphate + Palmitate | cytosol | 3.1.1.5 | smc02818 | -
glycerol-3-phosphate acyltransferase (C14:0) | Glycerol-3-phosphate + Myristoyl-ACP → ACP + 1-tetradecanoyl-sn-glycerol 3-phosphate | cytosol | 2.3.1.15 | smc01362 and smc01784 | -
Lysophospholipase L1 (2-acylglycerophosphotidate, n-C14:0) (periplasm) | H2O + 1-tetradecanoyl-sn-glycerol 3-phosphate ⇌ H+ + Glycerol-3-phosphate + Myristic acid | cytosol | 3.1.1.5 | smc02818 | -
palmitoyl-glycerol-3-phosphate O-acyltransferase | Glycerol-3-phosphate + Palmitoyl-CoA → CoA + 1-hexadecanoyl-sn-glycerol 3-phosphate | cytosol | 2.3.1.15 | smc01362 and smc01784 | -
stearoyl-1-acylglycerol-3-phosphate O-acyltransferase | 1-octadecanoyl-sn-glycerol 3-phosphate + strcoa → CoA + 1,2-dioctadecanoyl-sn-glycerol 3-phosphate | cytosol | 2.3.1.51 | smc01116 | -
3-Hydroxyoctodecanoyl-ACP:NADP+ oxidoreductase | H+ + NADPH + 3-Oxooctodecanoyl-ACP ⇌ NADP + 3-Hydroxyoctodecanoyl-ACP | cytosol | 1.1.1.0 | smc00572 | -
trans-Octodec-2-enoyl-ACP hydro-lyase | 3-Hydroxyoctodecanoyl-ACP ⇌ H2O + trans-Octodec-2-enoyl-ACP | cytosol | 4.2.1.0 | smc02092 or smc04277 | -
Precorrin 3A + Oxygen <=> Precorrin 3B | 0.5 O2 + Precorrin 3A ⇌ Precorrin 3B | cytosol | - | smc03193 | -
NAD kinase (dTTP) | NAD + TTP ⇌ NADP + dTDP | cytosol | 2.7.1.23 | smc01331 | -
Lysophospholipase L1 (2-acylglycerophosphoethanolamine, n-C18:0) (periplasm) | H+ + H2O + L-2-Lysophosphatidylethanolamine → Glycerophosphoethanolamine + ocdca | cytosol | 3.1.1.5 | smc02818 | -
2-Acetolactate methylmutase | ALCTT ⇌ 2-Oxo-3-hydroxyisovalerate | cytosol | 5.4.99.3 | smc04346 | -
2-octaprenyl-6-methoxyphenol hydroxylase | O2 + 2-Octaprenyl-6-methoxyphenol → H2O + 2-Octaprenyl-6-methoxy-1,4-benzoquinone | cytosol | - | smc03804 or smc00316 | -
Dihydrolipoamide:NAD+ oxidoreductase | NAD + Dihydrolipoamide ⇌ H+ + NADH + Lipoamide | cytosol | 1.8.1.4 | smc02487 or smc01035 | -
Sulfate adenyltransferase | ATP + H2O + GTP + Sulfate ⇌ PPi + Phosphate + GDP + APS | cytosol | - | (smc00091) and (smc00090) | -
APSPTi | trdrd + APS → trdox + Sulfite + AMP | cytosol | 1.8.4.10 | smc00092 and smc00092 | -
citrate hydro-lyase | Citrate ⇌ Isocitrate | cytosol | 4.2.1.3 | smc03846 | -
MECDPDH | H+ + NADH + 2-C-methyl-D-erythritol2-4-cyclodiphosphate → H2O + NAD + 1-Hydroxy-2-methyl-2-butenyl 4-diphosphate | cytosol | - | smc03888 | -
guanylate kinase (GMP:dATP) | GMP + dATP ⇌ GDP + dADP | cytosol | - | smc00577 | -
adenylate kinase (Inorganic triphosphate) | H+ + AMP + Triphosphate ⇌ ADP + PPi | cytosol | - | smc01288 | -
O-Succinyl-L-homoserine succinate-lyase (adding cysteine) | Succinate + Cystathionine ⇌ L-Cysteine + O-Succinyl-L-homoserine | cytosol | 2.5.1.48 | smc01976 | -
Hydrogenobyrinate  <=> Hydrogenobyrinate a,c diamide | 2 ATP + H2O + 2 L-Glutamine + Hydrogenobyrinate ⇌ 2 ADP + PPi + 2 L-Glutamate + Hydrogenobyrinate diamide | cytosol | - | smc04282 | -
dihydroorotic acid (menaquinone-8) | Menaquinone 8 + S-Dihydroorotate → Menaquinol 8 + Orotate | cytosol | 1.3.3.1 | smc02245 | -
trans-hexaprenyltranstransferase | Isopentenyldiphosphate + all-trans-Hexaprenyl diphosphate → PPi + all-trans-Heptaprenyl diphosphate | cytosol | 2.5.1.-, 2.5.1.30 | unknown gene | -
rxn12008 | Isopentenyldiphosphate + all-trans-Heptaprenyl diphosphate → PPi + Farnesylfarnesylgeraniol | cytosol | 2.5.1.- | unknown gene | -
Spermidine synthase | S-Adenosyl-L-methionine + Putrescine → CO2 + Spermidine + 5-Methylthioadenosine | cytosol | - | unknown gene | -
LPS heptose kinase I (LPS core synthesis) | ATP + heptosyl-heptosyl-kdo2-lipidA → ADP + phospho-heptosyl-heptosyl-kdo2-lipidA | cytosol | - | unknown gene | -
heptosyltransferase III (LPS core synthesis) | ADP-L-glycero-D-manno-heptose + phospho-heptosyl-heptosyl-kdo2-lipidA → ADP + heptosyl-phospho-heptosyl-heptosyl-kdo2-lipidA | cytosol | - | unknown gene | -
LPS heptose kinase II (LPS core synthesis) | ATP + heptosyl-phospho-heptosyl-heptosyl-kdo2-lipidA → ADP + phospho-heptosyl-phospho-heptosyl-heptosyl-kdo2-lipidA | cytosol | - | unknown gene | -
3-deoxy-D-manno-octulosonic acid transferase III (LPS core biosynthesis) | CMP-KDO + phospho-heptosyl-phospho-heptosyl-heptosyl-kdo2-lipidA → CMP + kdo-phospho-heptosyl-phospho-heptosyl-heptosyl-kdo2-lipidA | cytosol | - | unknown gene | -
rhamnosyltransferase I (LPS core biosynthesis) | dTDP-rhamnose + kdo-phospho-heptosyl-phospho-heptosyl-heptosyl-kdo2-lipidA → dTDP + inner core oligosaccharide lipid A | cytosol | - | unknown gene | -
glucosyltransferase I (LPS core synthesis) | UDP-glucose + inner core oligosaccharide lipid A → UDP + glucosyl-inner core oligosaccharide lipid A | cytosol | - | smc01222 | -
galactosyltransferase I (LPS core synthesis) | UDP-glucose + glucosyl-inner core oligosaccharide lipid A → UDP + galactosyl-glucosyl-inner core oligosaccharide lipid A | cytosol | - | unknown gene | -
glucosyltransferase II (LPS core synthesis) | UDP-glucose + galactosyl-glucosyl-inner core oligosaccharide lipid A → UDP + glucosyl-galactosyl-glucosyl-inner core oligosaccharide lipid A | cytosol | - | smc01222 | -
glucosyltransferase III (LPS core synthesis) | UDP-glucose + glucosyl-galactosyl-glucosyl-inner core oligosaccharide lipid A → UDP + glucosyl-glucosyl-galactosyl-glucosyl-inner core oligosaccharide lipid A | cytosol | - | smc01222 | -
heptosyltransferase IV (LPS core synthesis) | glucosyl-glucosyl-galactosyl-glucosyl-inner core oligosaccharide lipid A + ADP-L-glycero-D-manno-heptose → ADP + core oligosaccharide lipid A | cytosol | - | unknown gene | -
DNA synthesis | 100 ATP + 100 H2O + 18.95 TTP + 18.95 dATP + 31.05 dCTP + 31.05 dGTP → 100 H+ + 100 ADP + 100 PPi + 100 Phosphate + DNA | cytosol | - | smc01231 and smc02782 and smc01567 and unknown genes and smc02802 and (smc01375) and (smc00024) and smc01233 and smc02069 and unknown gene and (smc03959) and smc02070 and smc01018 and smc01364 and (smc00617 or smc01167) and smc02905 and smc01461 and smc00415 and smc02496 and unknown gene and smc01878 and smc01761 | -
RNA transcription | 121.91 ATP + 100 H2O + 28.09 CTP + 28.09 GTP + 21.91 UTP → 100 H+ + 100 ADP + 100 PPi + 100 Phosphate + RNA | cytosol | - | smc02700 and smc01563 and smc01720 and unknown gene and smc01285 and unknown gene and smc03861 and smc00659 and smc01316 and unknown gene and smc02652 and smc01317 and smc02912 | -
protein synthesis reaction | 4.2 ATP + 19930 GTP + 582 L-Glutamyl-tRNA-Glu + 1197 L-Alanyl-tRNA + 730 L-Arginyl-tRNA + 263 Asn-tRNA(Asn) + 529 L-Aspartyl-tRNA(Asp) + 93 L-Cysteinyl-tRNA(Cys) + 289 Gln-tRNA(Gln) + 843 Glycyl-tRNA(Gly) + 210 L-Histidyl-tRNA(His) + 546 L-Isoleucyl-tRNA(Ile) + 1015 L-Leucyl-tRNA + 319 L-Lysyl-tRNA + 213 L-Methionyl-tRNA + 393 L-Phenylalanyl-tRNA(Phe) + 501 L-Prolyl-tRNA(Pro) + 578 L-Seryl-tRNA(Ser) + 513 L-Threonyl-tRNA(Thr) + 138 L-Tryptophanyl-tRNA(Trp) + 228 L-Tyrosyl-tRNA(Tyr) + 755 L-Valyl-tRNA(Val) + 30 N-Formylmethionyl-tRNA → 4.2 ADP + 9964 H2O + 19934.2 Phosphate + 19930 GDP + 582 tRNA-Glu + 501 tRNA(Pro) + 1197 tRNA(Ala) + 730 tRNA(Arg) + 263 tRNA(Asn) + 529 tRNA(Asp) + 93 tRNA(Cys) + 289 tRNA(Gln) + 843 tRNA(Gly) + 210 tRNA(His) + 546 tRNA(Ile) + 1015 tRNA(Leu) + 319 tRNA(Lys) + 243 tRNA(Met) + 393 tRNA(Phe) + 578 tRNA(Ser) + 513 tRNA(Thr) + 138 tRNA(Trp) + 228 tRNA(Tyr) + 755 tRNA(Val) + Protein | cytosol | - | smc00323 and smc00335 and smc00363 and smc00364 and smc01152 and smc04434 and smc00565 and smc00567 and smc00568 and smc01803 and smc01804 and smc01369 and smc01321 and smc01320 and smc01319 and smc01318 and smc01314 and smc01313 and smc01310 and smc01309 and smc01308 and smc01307 and smc01306 and smc01305 and smc01304 and smc01303 and smc01302 and smc01301 and smc01300 and smc01299 and smc01298 and smc01297 and smc01296 and smc01295 and smc01294 and smc01293 and smc01292 and smc01291 and smc01290 and smc01287 and smc01286 and smc01283 and smc02101 and smc00485 and smc04320 and smc02692 and smc00704 and smc03990 and smc04003 and smc03934 and smc03770 and smc03772 and smc03859 and smc03863 and smc03881 and (smc02676) and (smc02462) and (smc02535) | -
Glucosyltransferase | UDP-glucose + alpha-D-Galactosyl-diphosphoundecaprenol ⇌ UDP + EPSI intermediate - 1 galactose 1 glucose | cytosol | - | smb20957 | -
Glucosyltransferase | UDP-glucose + EPSI intermediate - 1 galactose 1 glucose ⇌ UDP + EPSI intermediate - 1 galactose 2 glucose | cytosol | - | smb20956 | -
Acetyltransferase | Acetyl-CoA + EPSI intermediate - 1 galactose 2 glucose ⇌ CoA + EPSI intermediate - 1 galactose 2 glucose 1 acetyl | cytosol | - | smb20943 | -
Glucosyltransferase | UDP-glucose + EPSI intermediate - 1 galactose 2 glucose 1 acetyl ⇌ UDP + EPSI intermediate - 1 galactose 3 glucose 1 acetyl | cytosol | - | smb20958 | -
Glucosyltransferase | UDP-glucose + EPSI intermediate - 1 galactose 3 glucose 1 acetyl ⇌ UDP + EPSI intermediate - 1 galactose 4 glucose 1 acetyl | cytosol | - | smb20959 | -
Glucosyltransferase | UDP-glucose + EPSI intermediate - 1 galactose 4 glucose 1 acetyl ⇌ UDP + EPSI intermediate - 1 galactose 5 glucose 1 acetyl | cytosol | - | smb20948 | -
Glucosyltransferase | UDP-glucose + EPSI intermediate - 1 galactose 5 glucose 1 acetyl ⇌ UDP + EPSI intermediate - 1 galactose 6 glucose 1 acetyl | cytosol | - | smb21690 | -
Succinyltransferase | Succinyl-CoA + EPSI intermediate - 1 galactose 6 glucose 1 acetyl ⇌ UDP + EPSI intermediate - 1 galactose 6 glucose 1 acetyl 1 succinyl | cytosol | - | smb20954 | -
Glucosyltransferase | UDP-glucose + EPSI intermediate - 1 galactose 6 glucose 1 acetyl 1 succinyl ⇌ UDP + EPSI intermediate - 1 galactose 7 glucose 1 acetyl 1 succinyl | cytosol | - | unknown gene | -
Pyruvyltransferase | H2O + Phosphoenolpyruvate + EPSI intermediate - 1 galactose 7 glucose 1 acetyl 1 succinyl ⇌ H+ + Phosphate + EPSI intermediate - 1 galactose 7 glucose 1 acetyl 1 succinyl 1 pyruvate | cytosol | - | smb20949 | -
Threonine phosphate synthase | L-Threonine + ATP ⇌ ADP + L-Threonine phosphate | cytosol | - | unknown gene | -
5,6-dimethylbenzimidazole synthase | O2 + FMNH2 ⇌ H2O + D-Erythrose4-phosphate + Dimethylbenzimidazole | cytosol | - | smc00166 | -
(S)-2-Aceto-2-hydroxybutanoate pyruvate-lyase (carboxylating) | 2-Oxobutyrate + 2-Hydroxyethyl-ThPP ⇌ TPP + 2-Aceto-2-hydroxybutanoate | cytosol | 2.2.1.6 | smc01431 and smc01430 | -
2-Acetolactate pyruvate-lyase (carboxylating) | TPP + ALCTT ⇌ Pyruvate + 2-Hydroxyethyl-ThPP | cytosol | 2.2.1.6 | smc01431 and smc01430 | -
Acetyl-CoA:carbon-dioxide ligase (ADP-forming) | Acetyl-CoA + Carboxybiotin-carboxyl-carrier protein → Holo-[carboxylase] + Malonyl-CoA | cytosol | 6.4.1.2 | smc02764 and smc00690 | -
b-ketoacyl synthetase (n-C14:0) | 17 H+ + Acetyl-CoA + 12 NADPH + 6 Malonyl-CoA → 7 CoA + 6 CO2 + 5 H2O + 12 NADP + Myristic acid | cytosol | - | smc00327 or smc00574 or smc01785 or smc04273 | -
b-ketoacyl synthetase (n-C18:1) | 22 H+ + Acetyl-CoA + 15 NADPH + 8 Malonyl-CoA → 9 CoA + 8 CO2 + octadecenoate + 7 H2O + 15 NADP | cytosol | - | smc00327 or smc00574 or smc01785 or smc04273 | -
biotin-carboxyl-carrier-protein:carbon-dioxide ligase (ADP-forming) | ATP + H2CO3 + Holo-[carboxylase] ⇌ H+ + ADP + Phosphate + Carboxybiotin-carboxyl-carrier protein | cytosol | 6.3.4.14 | smc01345 and smc01344 | -